# Galactose metabolism - Streptomyces sp. CdTB01
KEGG pathway scx00052
Organism: Streptomyces sp. CdTB01 (Prokaryotes > Bacteria > Actinomycetota > Streptomyces)
Projected from a reference pathway through KEGG orthologs, so not all of it need apply to this organism.
Class: Metabolism > Carbohydrate metabolism

[Galactose degradation, Leloir pathway, galactose => alpha-D-glucose-1P (module M00632, complete in this genome)]
Step 1: D-Galactose <=> alpha-D-Galactose (R10619, EC 5.1.3.3). Catalysed by aldose 1-epimerase: AS200_22520, AS200_30535, AS200_30635.
Step 2: alpha-D-Galactose => alpha-D-Galactose 1-phosphate. ATP + alpha-D-Galactose <=> ADP + alpha-D-Galactose 1-phosphate (R01092, EC 2.7.1.6). Catalysed by galactokinase: AS200_26690.
Step 3: alpha-D-Galactose 1-phosphate + UDP-glucose <=> UDP-alpha-D-galactose + D-Glucose 1-phosphate. UDP-glucose + alpha-D-Galactose 1-phosphate <=> D-Glucose 1-phosphate + UDP-alpha-D-galactose (R00955, EC 2.7.7.12). Catalysed by UDPglucose--hexose-1-phosphate uridylyltransferase: AS200_14820, AS200_26680.
Step 4: UDP-alpha-D-galactose <=> UDP-glucose. UDP-glucose <=> UDP-alpha-D-galactose (R00291, EC 5.1.3.2). Catalysed by UDP-glucose 4-epimerase: AS200_09050, AS200_21430, AS200_26685, AS200_27475.

[Further reactions]
- D-Galactonate => 2-Dehydro-3-deoxy-D-galactonate. D-Galactonate <=> 2-Dehydro-3-deoxy-D-galactonate + H2O (R03033, EC 4.2.1.6). Catalysed by galactonate dehydratase: AS200_30565.
- D-Tagatose 6-phosphate <=> D-Tagatose 1,6-bisphosphate. D-Tagatose 6-phosphate + ATP <=> D-Tagatose 1,6-bisphosphate + ADP (R03236, EC 2.7.1.11). Catalysed by ATP-dependent phosphofructokinase / diphosphate-dependent phosphofructokinase: AS200_16360, AS200_32295, AS200_37640, AS200_41315.
- D-Galactose <=> D-Tagatose (R13545, EC 5.3.1.4). Catalysed by L-arabinose isomerase: AS200_30525, AS200_38625.
- Lactose => alpha-D-Glucose + D-Galactose. Lactose + H2O <=> alpha-D-Glucose + D-Galactose (R01678, EC 3.2.1.23). Catalysed by beta-galactosidase: AS200_09940, AS200_10940, AS200_38795.
- alpha-D-Glucose <=> alpha-D-Glucose 6-phosphate. ATP + alpha-D-Glucose <=> ADP + alpha-D-Glucose 6-phosphate (R01786, EC 2.7.1.2). Catalysed by glucokinase: AS200_11190, AS200_25405, AS200_32260, AS200_38440.
- Galactan => D-Galactose. Galactan + H2O <=> D-Galactose + Galactan (R01105, EC 3.2.1.23). Catalysed by beta-galactosidase: AS200_09940, AS200_10940, AS200_38795; beta-galactosidase: AS200_13745, AS200_24170, AS200_39410.
- alpha-D-Galactosyl-(1->3)-1D-myo-inositol <=> D-Galactose + myo-Inositol. alpha-D-Galactosyl-(1->3)-1D-myo-inositol + H2O <=> myo-Inositol + D-Galactose (R01194, EC 3.2.1.22). Catalysed by alpha-galactosidase: AS200_02580; alpha-galactosidase: AS200_04770, AS200_08945, AS200_10420, AS200_24165, AS200_38445.
- Raffinose => Sucrose. Raffinose + H2O <=> D-Galactose + Sucrose (R01103, EC 3.2.1.22). Catalysed by alpha-galactosidase: AS200_02580; alpha-galactosidase: AS200_04770, AS200_08945, AS200_10420, AS200_24165, AS200_38445.
- Sucrose => D-Glucose + D-Fructose. Sucrose + H2O <=> D-Fructose + D-Glucose (R00801, EC 3.2.1.20, 3.2.1.26). Catalysed by alpha-glucosidase: AS200_06640, AS200_09780, AS200_31690, AS200_33415, AS200_36715; beta-fructofuranosidase: AS200_30290.
- Raffinose => Melibiose. Raffinose + H2O <=> Melibiose + D-Fructose (R02410, EC 3.2.1.26). Catalysed by beta-fructofuranosidase: AS200_30290.
- Melibiose => D-Galactose + D-Glucose. Melibiose + H2O <=> D-Galactose + D-Glucose (R01101, EC 3.2.1.22). Catalysed by alpha-galactosidase: AS200_02580; alpha-galactosidase: AS200_04770, AS200_08945, AS200_10420, AS200_24165, AS200_38445.
- Stachyose => D-Galactose + Raffinose. Stachyose + H2O <=> Raffinose + D-Galactose (R03634, EC 3.2.1.22). Catalysed by alpha-galactosidase: AS200_02580; alpha-galactosidase: AS200_04770, AS200_08945, AS200_10420, AS200_24165, AS200_38445.
- Stachyose => D-Gal alpha 1->6D-Gal alpha 1->6D-Glucose. Stachyose + H2O <=> D-Gal alpha 1->6D-Gal alpha 1->6D-Glucose + D-Fructose (R03635, EC 3.2.1.26). Catalysed by beta-fructofuranosidase: AS200_30290.
- D-Gal alpha 1->6D-Gal alpha 1->6D-Glucose => Melibiose + D-Galactose. D-Gal alpha 1->6D-Gal alpha 1->6D-Glucose + H2O <=> D-Galactose + Melibiose (R05549, EC 3.2.1.22). Catalysed by alpha-galactosidase: AS200_02580; alpha-galactosidase: AS200_04770, AS200_08945, AS200_10420, AS200_24165, AS200_38445.
- D-Glucose 1-phosphate <=> UDP-glucose. UTP + D-Glucose 1-phosphate <=> Diphosphate + UDP-glucose (R00289, EC 2.7.7.9). Catalysed by UTP--glucose-1-phosphate uridylyltransferase: AS200_25530, AS200_26425, AS200_37170.
- D-Glucose 1-phosphate <=> alpha-D-Glucose 6-phosphate (R00959, EC 5.4.2.2). Catalysed by phosphoglucomutase: AS200_05520.
- 3-beta-D-Galactosyl-sn-glycerol <=> Glycerol + D-Galactose. 3-beta-D-Galactosyl-sn-glycerol + H2O <=> D-Galactose + Glycerol (R01104, EC 3.2.1.22). Catalysed by alpha-galactosidase: AS200_02580; alpha-galactosidase: AS200_04770, AS200_08945, AS200_10420, AS200_24165, AS200_38445.
- Epimelibiose <=> D-Mannose + D-Galactose. Epimelibiose + H2O <=> D-Mannose + D-Galactose (R01329, EC 3.2.1.22). Catalysed by alpha-galactosidase: AS200_02580; alpha-galactosidase: AS200_04770, AS200_08945, AS200_10420, AS200_24165, AS200_38445.
- Melibiitol <=> D-Sorbitol + D-Galactose. Melibiitol + H2O <=> D-Sorbitol + D-Galactose (R02926, EC 3.2.1.22). Catalysed by alpha-galactosidase: AS200_02580; alpha-galactosidase: AS200_04770, AS200_08945, AS200_10420, AS200_24165, AS200_38445.

[Modules complete in this genome]
- Galactose degradation, Leloir pathway, galactose => alpha-D-glucose-1P (M00632)
- UDP-Gal biosynthesis, Gal => UDP-Gal (M00554)
